One subsystem of bin9.mdl (vicru93/Community-scale-metabolic-modelling-in-AD), a genome-scale metabolic model of an organism or community that the file does not name: 10 reactions and 19 genes.
The model file names no subsystems; reactions are grouped by the subsystem or pathway that their identifiers have in BiGG, VMH, KEGG or MetaCyc, so a group may be only a fragment of its pathway.

1. Lactose galactohydrolase, EC 3.2.1.108, 3.2.1.23
   H2O + LACT <-> D-Glucose + Galactose  (cytosol)
   Genes: bin9_SPAdes_re-assembly_contigs.fa_assembly.RAST.CDS.1077 and bin9_SPAdes_re-assembly_contigs.fa_assembly.RAST.CDS.1077_mRNA

2. Maltodextrin glucosidase (maltopentaose)
   H2O + Maltopentaose <-> D-Glucose + Maltotetraose  (cytosol)
   Genes: bin9_SPAdes_re-assembly_contigs.fa_assembly.RAST.CDS.1421 and bin9_SPAdes_re-assembly_contigs.fa_assembly.RAST.CDS.1421_mRNA

3. Maltodextrin glucosidase (maltohexaose)
   H2O + Maltohexaose <-> D-Glucose + Maltopentaose  (cytosol)
   Genes: bin9_SPAdes_re-assembly_contigs.fa_assembly.RAST.CDS.1421 and bin9_SPAdes_re-assembly_contigs.fa_assembly.RAST.CDS.1421_mRNA

4. D-glucose aldose-ketose-isomerase, EC 5.3.1.5
   D-Glucose <-> D-Fructose  (cytosol)
   Genes: bin9_SPAdes_re-assembly_contigs.fa_assembly.RAST.CDS.1493

5. ATP:D-fructose 6-phosphotransferase, EC 2.7.1.4, 2.7.1.1
   ATP + D-Fructose -> ADP + H+ + D-fructose-6-phosphate  (cytosol)
   Genes: bin9_SPAdes_re-assembly_contigs.fa_assembly.RAST.CDS.1060 and bin9_SPAdes_re-assembly_contigs.fa_assembly.RAST.CDS.1060_mRNA

6. D-mannose-6-phosphate aldose-ketose-isomerase, EC 5.3.1.8
   D-mannose-6-phosphate <-> D-fructose-6-phosphate  (cytosol)
   Genes: bin9_SPAdes_re-assembly_contigs.fa_assembly.RAST.CDS.573_mRNA and bin9_SPAdes_re-assembly_contigs.fa_assembly.RAST.CDS.573

7. Amylomaltase (maltohexaose), EC 2.4.1.25
   Maltose + Maltohexaose <-> D-Glucose + Maltoheptaose  (cytosol)
   Genes: bin9_SPAdes_re-assembly_contigs.fa_assembly.RAST.CDS.1159 and bin9_SPAdes_re-assembly_contigs.fa_assembly.RAST.CDS.1159_mRNA

8. Maltodextrin phosphorylase (maltopentaose)
   Phosphate + Maltopentaose <-> Glucose-1-phosphate + Maltotetraose  (cytosol)
   Genes: bin9_SPAdes_re-assembly_contigs.fa_assembly.RAST.CDS.1883_mRNA and bin9_SPAdes_re-assembly_contigs.fa_assembly.RAST.CDS.1883

9. Maltodextrin phosphorylase (maltohexaose)
   Phosphate + Maltohexaose <-> Glucose-1-phosphate + Maltopentaose  (cytosol)
   Genes: bin9_SPAdes_re-assembly_contigs.fa_assembly.RAST.CDS.1883_mRNA and bin9_SPAdes_re-assembly_contigs.fa_assembly.RAST.CDS.1883

10. Glycerone phosphate phosphohydrolase (alkaline optimum), EC 3.1.3.2, 3.1.3.1
   H2O + Glycerone-phosphate -> Phosphate + Glycerone  (cytosol)
   Genes: bin9_SPAdes_re-assembly_contigs.fa_assembly.RAST.CDS.1793 and bin9_SPAdes_re-assembly_contigs.fa_assembly.RAST.CDS.1151_mRNA and bin9_SPAdes_re-assembly_contigs.fa_assembly.RAST.CDS.1793_mRNA and bin9_SPAdes_re-assembly_contigs.fa_assembly.RAST.CDS.1565 and bin9_SPAdes_re-assembly_contigs.fa_assembly.RAST.CDS.1151 and bin9_SPAdes_re-assembly_contigs.fa_assembly.RAST.CDS.1565_mRNA

Subsystem: Alternate Carbon Metabolism